Inorganic Ion Transport and Metabolism in Pseudomonas putida KT2440
Subsystem of m9-EX_glc_e7.44-imipenem_60minContext_Model (extrevaro/e-merlin), a genome-scale metabolic model of Pseudomonas putida KT2440. It holds 29 reactions and 62 genes.
The model file names no subsystems; reactions are grouped by the subsystem or pathway that their identifiers have in BiGG, VMH, KEGG or MetaCyc, so a group may be only a fragment of its pathway.

reaction | equation | compartment | EC | gene rule | PMID
Calcium / sodium antiporter (1:1) | Calcium [cytosol] + Sodium [periplasm] <-> Calcium [periplasm] + Sodium [cytosol] | several | - | PP_0928 | -
Cadmium (Cd+2) ABC transporter (periplasm) | ATP C10H12N5O13P3 [cytosol] + Cadmium [cytosol] + H2O [cytosol] -> ADP C10H12N5O10P2 [cytosol] + Cadmium [periplasm] + H+ [cytosol] + Phosphate [cytosol] | several | 3.6.3.3, 3.6.3.46 | PP_5139 | -
Copper transport in via permease (no H+) | Copper [periplasm] -> Copper [cytosol] | several | - | - | -
FMNH2-dependent monooxygenase | Reduced FMN + Isethionic acid + O2 -> FMN C17H19N4O9P + Glycolaldehyde + H+ + H2O + Sulfite | cytosol | 1.14.14.5 | PP_0238 or PP_2765 or PP_3219 | -
FMNH2-dependent monooxygenase (methanesulfonate) | Reduced FMN + Methanesulfonate + O2 -> FMN C17H19N4O9P + Formaldehyde + H+ + H2O + Sulfite | cytosol | 1.14.14.34, 1.14.14.5, 1.14.14. | PP_0238 | -
FMNH2-dependent monooxygenase (ethanesulfonate) | Reduced FMN + Ethanesulfonate + O2 -> Acetaldehyde + FMN C17H19N4O9P + H+ + H2O + Sulfite | cytosol | - | PP_0238 | -
FMNH2-dependent monooxygenase (butanesulfonate) | Butanesulfonate + Reduced FMN + O2 -> Butanal C4H8O + FMN C17H19N4O9P + H+ + H2O + Sulfite | cytosol | 1.14.14.5 | PP_0238 | -
FMNH2-dependent monooxygenase (sulfoacetate) | Reduced FMN + O2 + Sulfoacetate -> FMN C17H19N4O9P + Glyoxylate + H+ + H2O + Sulfite | cytosol | - | PP_0238 | -
Ferroxidase | 4 Fe2+ + 4 H+ + O2 -> 4 Iron (Fe3+) + 2 H2O | periplasm | 1.16.3.1 | PP_1082 or PP_2205 or PP_5380 | -
Iron (III) transport via ABC system (periplasm to cytoplasm) | ATP C10H12N5O13P3 [cytosol] + Iron (Fe3+) [periplasm] + H2O [cytosol] -> ADP C10H12N5O10P2 [cytosol] + Iron (Fe3+) [cytosol] + H+ [cytosol] + Phosphate [cytosol] | several | 3.6.3.30 | (PP_1078 and PP_4881 and PP_4882) or (PP_1078 and PP_5195 and PP_5196) | -
Magnesium (+2) transport in via diffusion | Magnesium [periplasm] -> Magnesium [cytosol] | several | - | PP_1843 or PP_4471 | -
Magnesium (Mg+2) ABC transporter (ubtake, periplasm) | ATP C10H12N5O13P3 [cytosol] + H2O [cytosol] + Magnesium [periplasm] -> ADP C10H12N5O10P2 [cytosol] + H+ [cytosol] + Magnesium [cytosol] + Phosphate [cytosol] | several | 3.6.3.2 | PP_2645 | -
Manganese Mn2 transport via ABC system periplasm | ATP C10H12N5O13P3 [cytosol] + H2O [cytosol] + Manganese [periplasm] -> ADP C10H12N5O10P2 [cytosol] + H+ [cytosol] + Manganese [cytosol] + Phosphate [cytosol] | several | 3.6.3.35 | PP_3801 and PP_3802 and PP_3803 | -
Sodium proton antiporter (H:NA is 2) (periplasm) | 2 H+ [periplasm] + Sodium [cytosol] -> 2 H+ [cytosol] + Sodium [periplasm] | several | - | PP_1132 or PP_3958 | -
Ammonia reversible transport (periplasm) | Ammonium [periplasm] <-> Ammonium [cytosol] | several | - | PP_2106 or PP_5233 | -
Nickel (+2) transport in via permease (no H+) | Nickel [periplasm] -> Nickel [cytosol] | several | - | PP_1843 | -
Nickel transport via ABC system (uptake, periplasm) | ATP C10H12N5O13P3 [cytosol] + H2O [cytosol] + Nickel [periplasm] -> ADP C10H12N5O10P2 [cytosol] + H+ [cytosol] + Nickel [cytosol] + Phosphate [cytosol] | several | 3.6.3.24 | PP_2645 or (PP_3342 and PP_3343 and PP_3344 and PP_3345 and PP_3346) | -
Nitrite transport in via proton symport, reversible (periplasm) | H+ [periplasm] + Nitrite [periplasm] <-> H+ [cytosol] + Nitrite [cytosol] | several | - | PP_1156 or PP_2092 | -
O2 transport via diffusion (periplasm) | O2 [periplasm] <-> O2 [cytosol] | several | - | PP_s0001 | -
Phosphate reversible transport via symport (periplasm) | H+ [periplasm] + Phosphate [periplasm] <-> H+ [cytosol] + Phosphate [cytosol] | several | - | PP_1373 or PP_4103 | -
Sulfate transport in via proton symport (periplasm to cytoplasm) | H+ [periplasm] + Sulfate [periplasm] -> H+ [cytosol] + Sulfate [cytosol] | several | - | PP_0718 or PP_1407 | -
Silver transport out via proton antiport | Silver [cytosol] + H+ [extracellular space] -> Silver [extracellular space] + H+ [cytosol] | several | - | PP_5385 and PP_5386 and PP_5387 and PP_5388 | -
Arsenate reductase | Arsenate + 2 Reduced glutathione -> Arsenite + Oxidized glutathione + H2O | cytosol | 1.20.4.1 | PP_1645 or PP_1928 or PP_2716 | -
Chloride transport out via proton antiport (2:1) (periplasm) | 2 Chloride [periplasm] + H+ [cytosol] -> 2 Chloride [cytosol] + H+ [periplasm] | several | - | PP_3959 | -
Cobalt transport in via permease (no H+) | Co2+ [periplasm] -> Co2+ [cytosol] | several | - | PP_1843 or PP_2955 | -
Potassium transport in via proton symport (periplasm) | H+ [periplasm] + Potassium [periplasm] -> H+ [cytosol] + Potassium [cytosol] | several | - | PP_1200 or (PP_0065 and PP_3953) or (PP_0065 and PP_4507) | -
Potassium transport out via proton antiport (periplasm) | H+ [periplasm] + Potassium [cytosol] -> H+ [cytosol] + Potassium [periplasm] | several | - | PP_0713 or PP_3311 or PP_5066 or PP_5246 or (PP_2225 and PP_2226 and PP_2227 and PP_2228 and PP_2229 and PP_2230) | -
Zinc (Zn+2) ABC transporter, efflux (periplasm) | ATP C10H12N5O13P3 [cytosol] + H2O [cytosol] + Zinc [cytosol] -> ADP C10H12N5O10P2 [cytosol] + H+ [cytosol] + Phosphate [cytosol] + Zinc [periplasm] | several | 3.6.3.5 | PP_0041 or PP_5139 | -
Zinc (Zn+2) transport via ABC system (periplasm) | ATP C10H12N5O13P3 [cytosol] + H2O [cytosol] + Zinc [periplasm] -> ADP C10H12N5O10P2 [cytosol] + H+ [cytosol] + Phosphate [cytosol] + Zinc [cytosol] | several | 3.6.3.5 | (PP_0117 and PP_0118 and PP_0120) or (PP_3801 and PP_3802 and PP_3803) | -